Gut microbiome atlas model msp_0377: L-idonate degradation
Organism: Bacteroides barnesiae (metagenomic species pangenome msp_0377)
4 reactions.
The model file names no subsystems; reactions are grouped by the subsystem or pathway that their identifiers have in BiGG, VMH, KEGG or MetaCyc, so a group may be only a fragment of its pathway.

1. D-Gluconate:NAD+ 5-oxidoreductase (rxn01276), EC 1.1.1.69
   NADH + H+ + 5-Dehydrogluconate -> NAD + GLCN  (cytosol)

2. D-Gluconate:NADP+ 5-oxidoreductase (rxn01278), EC 1.1.1.69
   NADPH + H+ + 5-Dehydrogluconate -> NADP + GLCN  (cytosol)

3. L-Idonate:NAD oxidoreductase (rxn03953), EC 1.1.1.264
   NADH + H+ + 5-Dehydrogluconate -> NAD + L-Idonate  (cytosol)

4. L-Idonate:NADP oxidoreductase (rxn03954), EC 1.1.1.128, 1.1.1.264
   NADPH + H+ + 5-Dehydrogluconate -> NADP + L-Idonate  (cytosol)